Histidine metabolism in Fusobacterium nucleatum
Subsystem of Fusobacterium nucleatum subsp. vincentii 4_1_13 (gabrielatof/MCF7-Fn-MetabolicModel), a genome-scale metabolic model of Fusobacterium nucleatum. It holds 4 reactions and 4 genes.

1. Histidase
   L-histidine => Ammonium + Urocanate  (cytoplasm)
   Genes: 469606.3.peg.1150

2. Urocanase, EC 4.2.1.49
   Water + Urocanate => 4-Imidazolone-5-propanoate  (cytoplasm)
   Genes: 469606.3.peg.1151

3. Imidazolonepropionase, EC 3.5.2, 3.5.2.7
   4-Imidazolone-5-propanoate + Water => N-Formimidoyl-L-glutamate + proton  (cytoplasm)
   Genes: 469606.3.peg.1099

4. formimidoylglutamase, EC 3.5.3.8
   N-Formimidoyl-L-glutamate + Water + proton => Formamide + L-glutamate(1-)  (cytoplasm)
   Genes: 469606.3.peg.1019

Genes: 469606.3.peg.1019, 469606.3.peg.1150, 469606.3.peg.1099, 469606.3.peg.1151